Pathway: Biosynthesis of amino acids - Agromyces soli
KEGG pathway asoi01230
Organism: Agromyces soli (Prokaryotes > Bacteria > Actinomycetota > Agromyces)
Projected from a reference pathway through KEGG orthologs, so not all of it need apply to this organism.
Class: Pathway map

[Valine/isoleucine biosynthesis, pyruvate => valine / 2-oxobutanoate => isoleucine (module M00019, complete in this genome)]
(1) Pyruvate => (S)-2-Acetolactate. (S)-2-Acetolactate + CO2 <=> 2 Pyruvate (R00226, EC 2.2.1.6). Catalysed by acetolactate synthase I/II/III large subunit: MTP13_12100; acetolactate synthase I/III small subunit: ilvN (MTP13_12105).
(2) (S)-2-Acetolactate <=> 3-Hydroxy-3-methyl-2-oxobutanoic acid (R05071, EC 1.1.1.86). Catalysed by ketol-acid reductoisomerase: ilvC (MTP13_12110).
(3) 3-Hydroxy-3-methyl-2-oxobutanoic acid => (R)-2,3-Dihydroxy-3-methylbutanoate. (R)-2,3-Dihydroxy-3-methylbutanoate + NADP+ <=> 3-Hydroxy-3-methyl-2-oxobutanoic acid + NADPH + H+ (R04440, EC 1.1.1.86). Catalysed by ketol-acid reductoisomerase: ilvC.
Alternative to steps 2-3: (S)-2-Acetolactate => (R)-2,3-Dihydroxy-3-methylbutanoate. (R)-2,3-Dihydroxy-3-methylbutanoate + NADP+ <=> (S)-2-Acetolactate + NADPH + H+ (R04439, EC 1.1.1.86). Catalysed by ketol-acid reductoisomerase: ilvC.
(4) (R)-2,3-Dihydroxy-3-methylbutanoate => 3-Methyl-2-oxobutanoic acid. (R)-2,3-Dihydroxy-3-methylbutanoate <=> 3-Methyl-2-oxobutanoic acid + H2O (R04441, EC 4.2.1.9). Catalysed by dihydroxy-acid dehydratase: ilvD (MTP13_12095).
(5) 3-Methyl-2-oxobutanoic acid <=> L-Valine. L-Valine + 2-Oxoglutarate <=> 3-Methyl-2-oxobutanoic acid + L-Glutamate (R01214, EC 2.6.1.42). Catalysed by branched-chain amino acid aminotransferase: MTP13_12225.
(6) New starting compound: 2-Oxobutanoate => (S)-2-Aceto-2-hydroxybutanoate. Pyruvate + 2-Oxobutanoate <=> (S)-2-Aceto-2-hydroxybutanoate + CO2 (R08648, EC 2.2.1.6). Catalysed by acetolactate synthase I/II/III large subunit: MTP13_12100; acetolactate synthase I/III small subunit: ilvN.
(7) (S)-2-Aceto-2-hydroxybutanoate <=> (R)-3-Hydroxy-3-methyl-2-oxopentanoate (R05069, EC 1.1.1.86). Catalysed by ketol-acid reductoisomerase: ilvC.
(8) (R)-3-Hydroxy-3-methyl-2-oxopentanoate => (R)-2,3-Dihydroxy-3-methylpentanoate. (R)-2,3-Dihydroxy-3-methylpentanoate + NADP+ <=> (R)-3-Hydroxy-3-methyl-2-oxopentanoate + NADPH + H+ (R05068, EC 1.1.1.86). Catalysed by ketol-acid reductoisomerase: ilvC.
(9) (R)-2,3-Dihydroxy-3-methylpentanoate => (S)-3-Methyl-2-oxopentanoic acid. (R)-2,3-Dihydroxy-3-methylpentanoate <=> (S)-3-Methyl-2-oxopentanoic acid + H2O (R05070, EC 4.2.1.9). Catalysed by dihydroxy-acid dehydratase: ilvD.
(10) (S)-3-Methyl-2-oxopentanoic acid <=> L-Isoleucine. L-Isoleucine + 2-Oxoglutarate <=> (S)-3-Methyl-2-oxopentanoic acid + L-Glutamate (R02199, EC 2.6.1.42). Catalysed by branched-chain amino acid aminotransferase: MTP13_12225.

[Lysine biosynthesis, succinyl-DAP pathway, aspartate => lysine (module M00016, complete in this genome)]
(1) L-Aspartate => 4-Phospho-L-aspartate. ATP + L-Aspartate <=> ADP + 4-Phospho-L-aspartate (R00480, EC 2.7.2.4). Catalysed by aspartate kinase: MTP13_10455.
(2) 4-Phospho-L-aspartate => L-Aspartate 4-semialdehyde. L-Aspartate 4-semialdehyde + Orthophosphate + NADP+ <=> 4-Phospho-L-aspartate + NADPH + H+ (R02291, EC 1.2.1.11). Catalysed by aspartate-semialdehyde dehydrogenase: MTP13_10460.
(3) L-Aspartate 4-semialdehyde => (2S,4S)-4-Hydroxy-2,3,4,5-tetrahydrodipicolinate. L-Aspartate 4-semialdehyde + Pyruvate <=> (2S,4S)-4-Hydroxy-2,3,4,5-tetrahydrodipicolinate + H2O (R10147, EC 4.3.3.7). Catalysed by 4-hydroxy-tetrahydrodipicolinate synthase: MTP13_08085, dapA (MTP13_15950).
(4) (2S,4S)-4-Hydroxy-2,3,4,5-tetrahydrodipicolinate => 2,3,4,5-Tetrahydrodipicolinate. 2,3,4,5-Tetrahydrodipicolinate + NAD+ + H2O <=> (2S,4S)-4-Hydroxy-2,3,4,5-tetrahydrodipicolinate + NADH + H+ (R04198, EC 1.17.1.8). Catalysed by 4-hydroxy-tetrahydrodipicolinate reductase: dapB (MTP13_15990). Alternatively: 2,3,4,5-Tetrahydrodipicolinate + NADP+ + H2O <=> (2S,4S)-4-Hydroxy-2,3,4,5-tetrahydrodipicolinate + NADPH + H+ (R04199, EC 1.17.1.8). Catalysed by 4-hydroxy-tetrahydrodipicolinate reductase: dapB.
(5) 2,3,4,5-Tetrahydrodipicolinate => N-Succinyl-2-L-amino-6-oxoheptanedioate. Succinyl-CoA + 2,3,4,5-Tetrahydrodipicolinate + H2O <=> CoA + N-Succinyl-2-L-amino-6-oxoheptanedioate (R04365, EC 2.3.1.117). Catalysed by 2,3,4,5-tetrahydropyridine-2,6-dicarboxylate N-succinyltransferase: dapD (MTP13_11440).
(6) N-Succinyl-2-L-amino-6-oxoheptanedioate => N-Succinyl-LL-2,6-diaminoheptanedioate. N-Succinyl-LL-2,6-diaminoheptanedioate + 2-Oxoglutarate <=> N-Succinyl-2-L-amino-6-oxoheptanedioate + L-Glutamate (R04475, EC 2.6.1.17). Catalysed by acetylornithine/N-succinyldiaminopimelate aminotransferase: MTP13_15710; N-succinyldiaminopimelate aminotransferase: MTP13_11685.
(7) N-Succinyl-LL-2,6-diaminoheptanedioate => LL-2,6-Diaminoheptanedioate. N-Succinyl-LL-2,6-diaminoheptanedioate + H2O <=> Succinate + LL-2,6-Diaminoheptanedioate (R02734, EC 3.5.1.18). Catalysed by succinyl-diaminopimelate desuccinylase: dapE (MTP13_11445).
(8) LL-2,6-Diaminoheptanedioate <=> meso-2,6-Diaminoheptanedioate (R02735, EC 5.1.1.7). Catalysed by diaminopimelate epimerase: dapF (MTP13_15855).
(9) meso-2,6-Diaminoheptanedioate => L-Lysine. meso-2,6-Diaminoheptanedioate <=> L-Lysine + CO2 (R00451, EC 4.1.1.20). Catalysed by diaminopimelate decarboxylase: lysA (MTP13_16710).

[Methionine biosynthesis, aspartate => homoserine => methionine (module M00017, complete in this genome)]
(1) L-Aspartate => 4-Phospho-L-aspartate. Reaction R00480 (MTP13_10455), as in step 1 of module M00016.
(2) 4-Phospho-L-aspartate => L-Aspartate 4-semialdehyde. Reaction R02291 (MTP13_10460), as in step 2 of module M00016.
(3) L-Aspartate 4-semialdehyde => L-Homoserine. L-Homoserine + NAD+ <=> L-Aspartate 4-semialdehyde + NADH + H+ (R01773, EC 1.1.1.3). Catalysed by homoserine dehydrogenase: MTP13_16705. Alternatively: L-Homoserine + NADP+ <=> L-Aspartate 4-semialdehyde + NADPH + H+ (R01775, EC 1.1.1.3). Catalysed by homoserine dehydrogenase: MTP13_16705.
(4) L-Homoserine => O-Succinyl-L-homoserine. Succinyl-CoA + L-Homoserine <=> CoA + O-Succinyl-L-homoserine (R01777, EC 2.3.1.46). Catalysed by homoserine O-acetyltransferase/O-succinyltransferase: MTP13_16845.
(5) O-Succinyl-L-homoserine => L-Cystathionine. O-Succinyl-L-homoserine + L-Cysteine <=> L-Cystathionine + Succinate (R03260, EC 2.5.1.48). Catalysed by cystathionine gamma-synthase: MTP13_00345, MTP13_01235.
(6) From the product of step 3: L-Homoserine => O-Phospho-L-homoserine. ATP + L-Homoserine <=> ADP + O-Phospho-L-homoserine (R01771, EC 2.7.1.39). Catalysed by homoserine kinase: thrB (MTP13_16695).
(7) O-Phospho-L-homoserine => L-Cystathionine. Reaction R13363. No gene is listed for this step.
(8) L-Cystathionine => L-Homocysteine. L-Cystathionine + H2O <=> L-Homocysteine + Ammonia + Pyruvate (R01286, EC 4.4.1.13). Catalysed by cysteine-S-conjugate beta-lyase: MTP13_09565.
(9) L-Homocysteine => L-Methionine. 5-Methyltetrahydrofolate + L-Homocysteine <=> Tetrahydrofolate + L-Methionine (R00946, EC 2.1.1.13). Catalysed by 5-methyltetrahydrofolate--homocysteine methyltransferase: metH (MTP13_08285). Alternatively: 5-Methyltetrahydropteroyltri-L-glutamate + L-Homocysteine <=> Tetrahydropteroyltri-L-glutamate + L-Methionine (R04405, EC 2.1.1.14). Catalysed by 5-methyltetrahydropteroyltriglutamate--homocysteine methyltransferase: metE (MTP13_15830).

[Histidine biosynthesis, PRPP => histidine (module M00026, complete in this genome)]
(1) 5-Phospho-alpha-D-ribose 1-diphosphate => 1-(5-Phospho-D-ribosyl)-ATP. 1-(5-Phospho-D-ribosyl)-ATP + Diphosphate <=> ATP + 5-Phospho-alpha-D-ribose 1-diphosphate (R01071, EC 2.4.2.17). Catalysed by ATP phosphoribosyltransferase: hisG (MTP13_13610).
(2) 1-(5-Phospho-D-ribosyl)-ATP => Phosphoribosyl-AMP. 1-(5-Phospho-D-ribosyl)-ATP + H2O <=> Phosphoribosyl-AMP + Diphosphate (R04035, EC 3.6.1.31). Catalysed by phosphoribosyl-ATP pyrophosphohydrolase: MTP13_13605.
(3) Phosphoribosyl-AMP => 5-(5-Phospho-D-ribosylaminoformimino)-1-(5-phosphoribosyl)-imidazole-4-carboxamide. Phosphoribosyl-AMP + H2O <=> 5-(5-Phospho-D-ribosylaminoformimino)-1-(5-phosphoribosyl)-imidazole-4-carboxamide (R04037, EC 3.5.4.19). Catalysed by phosphoribosyl-AMP cyclohydrolase: hisI (MTP13_13620).
(4) 5-(5-Phospho-D-ribosylaminoformimino)-1-(5-phosphoribosyl)-imidazole-4-carboxamide <=> N-(5'-Phospho-D-1'-ribulosylformimino)-5-amino-1-(5''-phospho-D-ribosyl)-4-imidazolecarboxamide (R04640, EC 5.3.1.16). Catalysed by phosphoribosyl isomerase A: priA (MTP13_15800).
(5) N-(5'-Phospho-D-1'-ribulosylformimino)-5-amino-1-(5''-phospho-D-ribosyl)-4-imidazolecarboxamide => D-erythro-1-(Imidazol-4-yl)glycerol 3-phosphate. N-(5'-Phospho-D-1'-ribulosylformimino)-5-amino-1-(5''-phospho-D-ribosyl)-4-imidazolecarboxamide + L-Glutamine <=> D-erythro-1-(Imidazol-4-yl)glycerol 3-phosphate + 1-(5'-Phosphoribosyl)-5-amino-4-imidazolecarboxamide + L-Glutamate (R04558, EC 4.3.2.10). Catalysed by imidazole glycerol-phosphate synthase subunit HisF: hisF (MTP13_13615); imidazole glycerol-phosphate synthase subunit HisH: hisH (MTP13_15805).
(6) D-erythro-1-(Imidazol-4-yl)glycerol 3-phosphate => 3-(Imidazol-4-yl)-2-oxopropyl phosphate. D-erythro-1-(Imidazol-4-yl)glycerol 3-phosphate <=> 3-(Imidazol-4-yl)-2-oxopropyl phosphate + H2O (R03457, EC 4.2.1.19). Catalysed by imidazoleglycerol-phosphate dehydratase: hisB (MTP13_15810).
(7) 3-(Imidazol-4-yl)-2-oxopropyl phosphate => L-Histidinol phosphate. L-Histidinol phosphate + 2-Oxoglutarate <=> 3-(Imidazol-4-yl)-2-oxopropyl phosphate + L-Glutamate (R03243, EC 2.6.1.9). Catalysed by histidinol-phosphate aminotransferase: MTP13_04925, MTP13_15815.
(8) L-Histidinol phosphate => L-Histidinol. L-Histidinol phosphate + H2O <=> L-Histidinol + Orthophosphate (R03013, EC 3.1.3.15). Catalysed by histidinol-phosphatase: hisN (MTP13_12020).
(9) L-Histidinol => L-Histidinal. L-Histidinol + NAD+ <=> L-Histidinal + NADH + H+ (R03012, EC 1.1.1.23). Catalysed by histidinol dehydrogenase: hisD (MTP13_15145).
(10) L-Histidinal => L-Histidine. L-Histidinal + H2O + NAD+ <=> L-Histidine + NADH + H+ (R01163, EC 1.1.1.23). Catalysed by histidinol dehydrogenase: hisD.

[Shikimate pathway, phosphoenolpyruvate + erythrose-4P => chorismate (module M00022, complete in this genome)]
(1) Phosphoenolpyruvate + D-Erythrose 4-phosphate => 2-Dehydro-3-deoxy-D-arabino-heptonate 7-phosphate. Phosphoenolpyruvate + D-Erythrose 4-phosphate + H2O <=> 2-Dehydro-3-deoxy-D-arabino-heptonate 7-phosphate + Orthophosphate (R01826, EC 2.5.1.54). Catalysed by 3-deoxy-7-phosphoheptulonate synthase: MTP13_15275.
(2) 2-Dehydro-3-deoxy-D-arabino-heptonate 7-phosphate => 3-Dehydroquinate. 2-Dehydro-3-deoxy-D-arabino-heptonate 7-phosphate <=> 3-Dehydroquinate + Orthophosphate (R03083, EC 4.2.3.4). Catalysed by 3-dehydroquinate synthase: aroB (MTP13_13500).
(3) 3-Dehydroquinate => 3-Dehydroshikimate. 3-Dehydroquinate <=> 3-Dehydroshikimate + H2O (R03084, EC 4.2.1.10). Catalysed by 3-dehydroquinate dehydratase II: aroQ (MTP13_13505).
(4) 3-Dehydroshikimate => Shikimate. Reaction R02413. No gene is listed for this step.
(5) Shikimate => Shikimate 3-phosphate. ATP + Shikimate <=> ADP + Shikimate 3-phosphate (R02412, EC 2.7.1.71). Catalysed by shikimate kinase: MTP13_13495.
(6) Shikimate 3-phosphate => 5-O-(1-Carboxyvinyl)-3-phosphoshikimate. Phosphoenolpyruvate + Shikimate 3-phosphate <=> Orthophosphate + 5-O-(1-Carboxyvinyl)-3-phosphoshikimate (R03460, EC 2.5.1.19). Catalysed by 3-phosphoshikimate 1-carboxyvinyltransferase: aroA (MTP13_16950).
(7) 5-O-(1-Carboxyvinyl)-3-phosphoshikimate => Chorismate. 5-O-(1-Carboxyvinyl)-3-phosphoshikimate <=> Chorismate + Orthophosphate (R01714, EC 4.2.3.5). Catalysed by chorismate synthase: aroC (MTP13_13490).

[Ornithine biosynthesis, glutamate => ornithine (module M00028, complete in this genome)]
(1) L-Glutamate => N-Acetyl-L-glutamate. Acetyl-CoA + L-Glutamate <=> CoA + N-Acetyl-L-glutamate (R00259, EC 2.3.1.1). Catalysed by amino-acid N-acetyltransferase: MTP13_08740; glutamate N-acetyltransferase / amino-acid N-acetyltransferase: argJ (MTP13_15720).
(2) N-Acetyl-L-glutamate => N-Acetyl-L-glutamate 5-phosphate. ATP + N-Acetyl-L-glutamate <=> ADP + N-Acetyl-L-glutamate 5-phosphate (R02649, EC 2.7.2.8). Catalysed by acetylglutamate kinase: argB (MTP13_15715).
(3) N-Acetyl-L-glutamate 5-phosphate => N-Acetyl-L-glutamate 5-semialdehyde. N-Acetyl-L-glutamate 5-semialdehyde + Orthophosphate + NADP+ <=> N-Acetyl-L-glutamate 5-phosphate + NADPH + H+ (R03443, EC 1.2.1.38). Catalysed by N-acetyl-gamma-glutamyl-phosphate reductase: argC (MTP13_15725).
(4) N-Acetyl-L-glutamate 5-semialdehyde => N-Acetylornithine. N-Acetylornithine + 2-Oxoglutarate <=> N-Acetyl-L-glutamate 5-semialdehyde + L-Glutamate (R02283, EC 2.6.1.11). Catalysed by acetylornithine/N-succinyldiaminopimelate aminotransferase: MTP13_15710.
(5) N-Acetylornithine => L-Ornithine. N-Acetylornithine + H2O <=> Acetate + L-Ornithine (R00669, EC 3.5.1.16). Catalysed by acetylornithine deacetylase: MTP13_02950. Alternatively: N-Acetylornithine + L-Glutamate <=> L-Ornithine + N-Acetyl-L-glutamate (R02282, EC 2.3.1.35). Catalysed by glutamate N-acetyltransferase / amino-acid N-acetyltransferase: argJ.

[Glycolysis, core module involving three-carbon compounds (module M00002, complete in this genome)]
(1) Glycerone phosphate <=> D-Glyceraldehyde 3-phosphate. D-Glyceraldehyde 3-phosphate <=> Glycerone phosphate (R01015, EC 5.3.1.1). Catalysed by triosephosphate isomerase (TIM): tpiA (MTP13_13760).
(2) D-Glyceraldehyde 3-phosphate <=> 3-Phospho-D-glyceroyl phosphate. D-Glyceraldehyde 3-phosphate + Orthophosphate + NAD+ <=> 3-Phospho-D-glyceroyl phosphate + NADH + H+ (R01061, EC 1.2.1.12). Catalysed by glyceraldehyde 3-phosphate dehydrogenase (phosphorylating): gap (MTP13_08015), MTP13_11025, gap (MTP13_13750).
(3) 3-Phospho-D-glyceroyl phosphate <=> 3-Phospho-D-glycerate. ATP + 3-Phospho-D-glycerate <=> ADP + 3-Phospho-D-glyceroyl phosphate (R01512, EC 2.7.2.3). Catalysed by phosphoglycerate kinase: MTP13_13755.
(4) 3-Phospho-D-glycerate <=> 2-Phospho-D-glycerate. 2-Phospho-D-glycerate <=> 3-Phospho-D-glycerate (R01518, EC 5.4.2.11). Catalysed by 2,3-bisphosphoglycerate-dependent phosphoglycerate mutase: MTP13_10040.
(5) 2-Phospho-D-glycerate <=> Phosphoenolpyruvate. 2-Phospho-D-glycerate <=> Phosphoenolpyruvate + H2O (R00658, EC 4.2.1.11). Catalysed by enolase 1/2/3: eno (MTP13_17810).
(6) Phosphoenolpyruvate => Pyruvate. ATP + Pyruvate <=> ADP + Phosphoenolpyruvate (R00200, EC 2.7.1.40). Catalysed by pyruvate kinase: pyk (MTP13_13670).

[Pentose phosphate pathway, non-oxidative phase, fructose-6P => ribose-5P (module M00007, complete in this genome)]
(1) D-Fructose 6-phosphate + D-Glyceraldehyde 3-phosphate <=> D-Erythrose 4-phosphate + D-Xylulose 5-phosphate (R01067, EC 2.2.1.1). Catalysed by transketolase: tkt (MTP13_13800).
(2) D-Erythrose 4-phosphate + D-Fructose 6-phosphate <=> Sedoheptulose 7-phosphate + D-Glyceraldehyde 3-phosphate. Sedoheptulose 7-phosphate + D-Glyceraldehyde 3-phosphate <=> D-Erythrose 4-phosphate + D-Fructose 6-phosphate (R08575, EC 2.2.1.2). Catalysed by transaldolase: tal (MTP13_13795).
(3) Sedoheptulose 7-phosphate + D-Glyceraldehyde 3-phosphate <=> D-Ribose 5-phosphate + D-Xylulose 5-phosphate (R01641, EC 2.2.1.1). Catalysed by transketolase: tkt.
(4) D-Xylulose 5-phosphate <=> D-Ribulose 5-phosphate. D-Ribulose 5-phosphate <=> D-Xylulose 5-phosphate (R01529, EC 5.1.3.1). Catalysed by ribulose-phosphate 3-epimerase: rpe (MTP13_13600).
(5) D-Ribulose 5-phosphate <=> D-Ribose 5-phosphate. D-Ribose 5-phosphate <=> D-Ribulose 5-phosphate (R01056, EC 5.3.1.6). Catalysed by ribose 5-phosphate isomerase B: MTP13_03065, MTP13_13170.

[Serine biosynthesis, glycerate-3P => serine (module M00020, complete in this genome)]
(1) 3-Phospho-D-glycerate <=> 3-Phosphonooxypyruvate. 3-Phospho-D-glycerate + NAD+ <=> 3-Phosphonooxypyruvate + NADH + H+ (R01513, EC 1.1.1.95). Catalysed by D-3-phosphoglycerate dehydrogenase / 2-oxoglutarate reductase: MTP13_01060, MTP13_04775, serA (MTP13_12200).
(2) 3-Phosphonooxypyruvate <=> O-Phospho-L-serine. O-Phospho-L-serine + 2-Oxoglutarate <=> 3-Phosphonooxypyruvate + L-Glutamate (R04173, EC 2.6.1.52). Catalysed by phosphoserine aminotransferase: serC (MTP13_10210).
(3) O-Phospho-L-serine => L-Serine. O-Phospho-L-serine + H2O <=> L-Serine + Orthophosphate (R00582, EC 3.1.3.3). Catalysed by phosphoserine phosphatase: serB (MTP13_14090).

[Citrate cycle, first carbon oxidation, oxaloacetate => 2-oxoglutarate (module M00010, complete in this genome)]
(1) Oxaloacetate + Acetyl-CoA => Citrate. Citrate + CoA <=> Acetyl-CoA + H2O + Oxaloacetate (R00351, EC 2.3.3.1). Catalysed by citrate synthase: MTP13_03670, MTP13_11430.
(2) Citrate => Isocitrate. Citrate <=> cis-Aconitate + H2O (R01325, EC 4.2.1.3). Catalysed by aconitate hydratase: MTP13_13270. Then: Isocitrate <=> cis-Aconitate + H2O (R01900, EC 4.2.1.3). Catalysed by aconitate hydratase: MTP13_13270. Alternatively: Citrate <=> Isocitrate (R01324, EC 4.2.1.3). Catalysed by aconitate hydratase: MTP13_13270.
(3) Isocitrate => 2-Oxoglutarate. Isocitrate + NADP+ <=> Oxalosuccinate + NADPH + H+ (R01899, EC 1.1.1.42). Catalysed by isocitrate dehydrogenase: MTP13_09765. Then: Oxalosuccinate <=> 2-Oxoglutarate + CO2 (R00268, EC 1.1.1.42). Catalysed by isocitrate dehydrogenase: MTP13_09765. Alternatively: Isocitrate + NADP+ <=> 2-Oxoglutarate + CO2 + NADPH + H+ (R00267, EC 1.1.1.42). Catalysed by isocitrate dehydrogenase: MTP13_09765.

[Proline biosynthesis, glutamate => proline (module M00015, complete in this genome)]
(1) L-Glutamate => L-Glutamyl 5-phosphate. ATP + L-Glutamate <=> ADP + L-Glutamyl 5-phosphate (R00239, EC 2.7.2.11). Catalysed by glutamate 5-kinase: proB (MTP13_13935).
(2) L-Glutamyl 5-phosphate => L-Glutamate 5-semialdehyde. L-Glutamate 5-semialdehyde + Orthophosphate + NADP+ <=> L-Glutamyl 5-phosphate + NADPH + H+ (R03313, EC 1.2.1.41). Catalysed by glutamate-5-semialdehyde dehydrogenase: MTP13_13940.
(3) L-Glutamate 5-semialdehyde => (S)-1-Pyrroline-5-carboxylate. L-Glutamate 5-semialdehyde <=> (S)-1-Pyrroline-5-carboxylate + H2O (R03314). Non-enzymatic.
(4) (S)-1-Pyrroline-5-carboxylate => L-Proline. L-Proline + NADP+ <=> (S)-1-Pyrroline-5-carboxylate + NADPH + H+ (R01251, EC 1.5.1.2). Catalysed by pyrroline-5-carboxylate reductase: proC (MTP13_02480).

[Arginine biosynthesis, ornithine => arginine (module M00844, complete in this genome)]
(1) Carbamoyl phosphate + L-Ornithine => L-Citrulline. Carbamoyl phosphate + L-Ornithine <=> Orthophosphate + L-Citrulline (R01398, EC 2.1.3.3). Catalysed by ornithine carbamoyltransferase: argF (MTP13_15705).
(2) L-Citrulline + L-Aspartate => N-(L-Arginino)succinate. ATP + L-Citrulline + L-Aspartate <=> AMP + Diphosphate + N-(L-Arginino)succinate (R01954, EC 6.3.4.5). Catalysed by argininosuccinate synthase: argG (MTP13_06485).
(3) N-(L-Arginino)succinate => L-Arginine + Fumarate. N-(L-Arginino)succinate <=> Fumarate + L-Arginine (R01086, EC 4.3.2.1). Catalysed by argininosuccinate lyase: argH (MTP13_15700).

[Cysteine biosynthesis, serine => cysteine (module M00021, complete in this genome)]
(1) L-Serine => O-Acetyl-L-serine. L-Serine + Acetyl-CoA <=> O-Acetyl-L-serine + CoA (R00586, EC 2.3.1.30). Catalysed by serine O-acetyltransferase: cysE (MTP13_16675).
(2) O-Acetyl-L-serine + Hydrogen sulfide => L-Cysteine. O-Acetyl-L-serine + Hydrogen sulfide <=> L-Cysteine + Acetate (R00897, EC 2.5.1.47). Catalysed by cysteine synthase: cysK (MTP13_16670).

[Tryptophan biosynthesis, chorismate => tryptophan (module M00023, partly present)]
(1) Chorismate => Anthranilate. Chorismate + Ammonia <=> Anthranilate + Pyruvate + H2O (R00985, EC 4.1.3.27). Catalysed by anthranilate synthase component I: MTP13_13625. Alternatively: Chorismate + L-Glutamine <=> Anthranilate + Pyruvate + L-Glutamate (R00986, EC 4.1.3.27). Catalysed by anthranilate synthase component I: MTP13_13625.
(2) Anthranilate => N-(5-Phospho-D-ribosyl)anthranilate. N-(5-Phospho-D-ribosyl)anthranilate + Diphosphate <=> Anthranilate + 5-Phospho-alpha-D-ribose 1-diphosphate (R01073, EC 2.4.2.18). Catalysed by anthranilate phosphoribosyltransferase: trpD (MTP13_14410).
(3) N-(5-Phospho-D-ribosyl)anthranilate <=> 1-(2-Carboxyphenylamino)-1-deoxy-D-ribulose 5-phosphate (R03509, EC 5.3.1.24). Catalysed by phosphoribosyl isomerase A: priA.
(4) 1-(2-Carboxyphenylamino)-1-deoxy-D-ribulose 5-phosphate => Indoleglycerol phosphate. 1-(2-Carboxyphenylamino)-1-deoxy-D-ribulose 5-phosphate <=> Indoleglycerol phosphate + CO2 + H2O (R03508, EC 4.1.1.48). Catalysed by indole-3-glycerol phosphate synthase: trpC (MTP13_13640).
(5) Indoleglycerol phosphate => L-Tryptophan. L-Serine + Indoleglycerol phosphate <=> L-Tryptophan + D-Glyceraldehyde 3-phosphate + H2O (R02722, EC 4.2.1.20). Catalysed by tryptophan synthase alpha chain: trpA (MTP13_13650); tryptophan synthase beta chain: trpB (MTP13_13645).

[Phenylalanine biosynthesis, chorismate => phenylpyruvate => phenylalanine (module M00024, partly present)]
(1) Chorismate <=> Prephenate (R01715, EC 5.4.99.5). Catalysed by chorismate mutase: MTP13_06575.
(2) Prephenate => Phenylpyruvate. Prephenate <=> Phenylpyruvate + H2O + CO2 (R01373, EC 4.2.1.51). Catalysed by prephenate dehydratase: pheA (MTP13_03240).
(3) Phenylpyruvate => L-Phenylalanine. L-Phenylalanine + 2-Oxoglutarate <=> Phenylpyruvate + L-Glutamate (R00694, EC 2.6.1.1, 2.6.1.9). Catalysed by aspartate aminotransferase: MTP13_01725; histidinol-phosphate aminotransferase: MTP13_04925, MTP13_15815.

[Tyrosine biosynthesis, chorismate => HPP => tyrosine (module M00025, partly present)]
(1) Chorismate => Prephenate. Reaction R01715 (MTP13_06575), as in step 1 of module M00024.
(2) Prephenate => 3-(4-Hydroxyphenyl)pyruvate. Prephenate + NAD+ <=> 3-(4-Hydroxyphenyl)pyruvate + CO2 + NADH + H+ (R01728, EC 1.3.1.12). Catalysed by prephenate dehydrogenase: MTP13_15590.
(3) 3-(4-Hydroxyphenyl)pyruvate => L-Tyrosine. L-Tyrosine + 2-Oxoglutarate <=> 3-(4-Hydroxyphenyl)pyruvate + L-Glutamate (R00734, EC 2.6.1.1, 2.6.1.9). Catalysed by aspartate aminotransferase: MTP13_01725; histidinol-phosphate aminotransferase: MTP13_04925, MTP13_15815.

[Isoleucine biosynthesis, pyruvate => 2-oxobutanoate (module M00535, partly present)]
(1) Pyruvate => (R)-2-Methylmalate. Reaction R07399. No gene is listed for this step.
(2) (R)-2-Methylmalate => 2-Methylmaleate. (R)-2-Methylmalate <=> 2-Methylmaleate + H2O (R03896, EC 4.2.1.35). Catalysed by 3-isopropylmalate/(R)-2-methylmalate dehydratase large subunit: leuC (MTP13_12615); 3-isopropylmalate/(R)-2-methylmalate dehydratase small subunit: leuD (MTP13_12620).
(3) 2-Methylmaleate => D-erythro-3-Methylmalate. 2-Methylmaleate + H2O <=> D-erythro-3-Methylmalate (R03898, EC 4.2.1.35). Catalysed by 3-isopropylmalate/(R)-2-methylmalate dehydratase large subunit: leuC; 3-isopropylmalate/(R)-2-methylmalate dehydratase small subunit: leuD.
(4) D-erythro-3-Methylmalate => 2-Oxobutanoate. 2-Oxobutanoate + CO2 + NADH + H+ <=> D-erythro-3-Methylmalate + NAD+ (R00994, EC 1.1.1.85). Catalysed by 3-isopropylmalate dehydrogenase: MTP13_12220.

[Formaldehyde assimilation, ribulose monophosphate pathway (module M00345, partly present)]
(1) D-Ribulose 5-phosphate + Formaldehyde <=> D-arabino-Hex-3-ulose 6-phosphate. Reaction R05338. No gene is listed for this step.
(2) D-arabino-Hex-3-ulose 6-phosphate <=> D-Fructose 6-phosphate. Reaction R05339. No gene is listed for this step.
(3) D-Fructose 6-phosphate <=> D-Fructose 1,6-bisphosphate. ATP + D-Fructose 6-phosphate <=> ADP + D-Fructose 1,6-bisphosphate (R00756, EC 2.7.1.11). Catalysed by ATP-dependent phosphofructokinase / diphosphate-dependent phosphofructokinase: MTP13_16300.
(4) D-Fructose 1,6-bisphosphate <=> D-Glyceraldehyde 3-phosphate. D-Fructose 1,6-bisphosphate <=> Glycerone phosphate + D-Glyceraldehyde 3-phosphate (R01068, EC 4.1.2.13). Catalysed by fructose-bisphosphate aldolase, class II: MTP13_09845, fbaA (MTP13_11165).

[Further reactions]
N-Acetyl-L-citrulline => L-Citrulline. N-Acetyl-L-citrulline + H2O <=> Acetate + L-Citrulline (R09107, EC 3.5.1.16). Catalysed by acetylornithine deacetylase: MTP13_02950.
L-Threonine => 2-Oxobutanoate. L-Threonine <=> 2-Oxobutanoate + Ammonia (R00996, EC 4.3.1.19). Catalysed by threonine dehydratase: ilvA (MTP13_11060).
L-Methionine => S-Adenosyl-L-methionine. Orthophosphate + Diphosphate + S-Adenosyl-L-methionine <=> ATP + L-Methionine + H2O (R00177, EC 2.5.1.6). Catalysed by S-adenosylmethionine synthetase: metK (MTP13_13580).
L-Arginine => L-Ornithine + Urea. L-Arginine + H2O <=> L-Ornithine + Urea (R00551, EC 3.5.3.1). Catalysed by arginase: MTP13_07480, MTP13_16765.
O-Phospho-L-homoserine => L-Threonine. O-Phospho-L-homoserine + H2O <=> L-Threonine + Orthophosphate (R01466, EC 4.2.3.1). Catalysed by threonine synthase: thrC (MTP13_11745), thrC (MTP13_16700).
L-Arogenate => L-Phenylalanine. L-Arogenate <=> L-Phenylalanine + H2O + CO2 (R00691, EC 4.2.1.51). Catalysed by prephenate dehydratase: pheA.
L-Serine + L-Homocysteine => L-Cystathionine. L-Serine + L-Homocysteine <=> L-Cystathionine + H2O (R01290, EC 4.2.1.22). Catalysed by cystathionine beta-synthase: MTP13_01240.
D-Ribose 5-phosphate => 5-Phospho-alpha-D-ribose 1-diphosphate. ATP + D-Ribose 5-phosphate <=> AMP + 5-Phospho-alpha-D-ribose 1-diphosphate (R01049, EC 2.7.6.1). Catalysed by ribose-phosphate pyrophosphokinase: MTP13_17890.
L-Aspartate 4-semialdehyde => L-2,4-Diaminobutanoate. L-Glutamate + L-Aspartate 4-semialdehyde <=> 2-Oxoglutarate + L-2,4-Diaminobutanoate (R06977, EC 2.6.1.76). Catalysed by diaminobutyrate-2-oxoglutarate transaminase: ectB (MTP13_00965).
Pyruvate => Oxaloacetate. ATP + Pyruvate + HCO3- <=> ADP + Orthophosphate + Oxaloacetate (R00344, EC 6.4.1.1). Catalysed by pyruvate carboxylase: MTP13_15300.
3-Methyl-2-oxobutanoic acid => alpha-Isopropylmalate. alpha-Isopropylmalate + CoA <=> Acetyl-CoA + 3-Methyl-2-oxobutanoic acid + H2O (R01213, EC 2.3.3.13). Catalysed by 2-isopropylmalate synthase: leuA (MTP13_14940), MTP13_15410.
alpha-Isopropylmalate => (2R,3S)-3-Isopropylmalate. (2R,3S)-3-Isopropylmalate <=> alpha-Isopropylmalate (R10170, EC 4.2.1.33). Catalysed by 3-isopropylmalate/(R)-2-methylmalate dehydratase large subunit: leuC; 3-isopropylmalate/(R)-2-methylmalate dehydratase small subunit: leuD.
(2R,3S)-3-Isopropylmalate => 4-Methyl-2-oxopentanoate. (2R,3S)-3-Isopropylmalate + NAD+ <=> 4-Methyl-2-oxopentanoate + CO2 + NADH + H+ (R10052, EC 1.1.1.85). Catalysed by 3-isopropylmalate dehydrogenase: MTP13_12220.
L-Aspartate <=> Oxaloacetate. L-Aspartate + 2-Oxoglutarate <=> Oxaloacetate + L-Glutamate (R00355, EC 2.6.1.1). Catalysed by aspartate aminotransferase: MTP13_01725.
L-Glutamate => L-Glutamine. ATP + L-Glutamate + Ammonia <=> ADP + Orthophosphate + L-Glutamine (R00253, EC 6.3.1.2). Catalysed by glutamine synthetase: glnA (MTP13_14550), MTP13_14570, MTP13_16220.
L-Glutamine => L-Glutamate. 2 L-Glutamate + NADP+ <=> L-Glutamine + 2-Oxoglutarate + NADPH + H+ (R00114, EC 1.4.1.13). Catalysed by glutamate synthase (NADPH) large chain: gltB (MTP13_13660); glutamate synthase (NADPH) small chain: MTP13_13665.
L-Threonine <=> Glycine. L-Threonine <=> Glycine + Acetaldehyde (R00751, EC 4.1.2.48). Catalysed by threonine aldolase: MTP13_06085.
Glycine <=> L-Serine. 5,10-Methylenetetrahydrofolate + Glycine + H2O <=> Tetrahydrofolate + L-Serine (R00945, EC 2.1.2.1). Catalysed by glycine hydroxymethyltransferase: MTP13_09885.
L-Serine => Pyruvate. L-Serine <=> Pyruvate + Ammonia (R00220, EC 4.3.1.17, 4.3.1.19). Catalysed by L-serine dehydratase: MTP13_18045; threonine dehydratase: ilvA.
(S)-1-Pyrroline-5-carboxylate => L-Proline. L-Proline + NAD+ <=> (S)-1-Pyrroline-5-carboxylate + NADH + H+ (R01248, EC 1.5.1.2). Catalysed by pyrroline-5-carboxylate reductase: proC.
O-Phospho-L-serine => L-Cysteine. O-Phospho-L-serine + Hydrogen sulfide <=> L-Cysteine + Orthophosphate (R07274, EC 2.5.1.47). Catalysed by cysteine synthase: cysK.
L-Histidinol => L-Histidine. L-Histidinol + 2 NAD+ + H2O <=> L-Histidine + 2 NADH + 2 H+ (R01158, EC 1.1.1.23). Catalysed by histidinol dehydrogenase: hisD.
L-Leucine <=> 4-Methyl-2-oxopentanoate. L-Leucine + 2-Oxoglutarate <=> 4-Methyl-2-oxopentanoate + L-Glutamate (R01090, EC 2.6.1.42). Catalysed by branched-chain amino acid aminotransferase: MTP13_12225.

[Modules complete in this genome]
Valine/isoleucine biosynthesis, pyruvate => valine / 2-oxobutanoate => isoleucine (M00019)
Serine biosynthesis, glycerate-3P => serine (M00020)
Cysteine biosynthesis, serine => cysteine (M00021)
Shikimate pathway, phosphoenolpyruvate + erythrose-4P => chorismate (M00022)
Histidine biosynthesis, PRPP => histidine (M00026)
Ornithine biosynthesis, glutamate => ornithine (M00028)
Citrate cycle, first carbon oxidation, oxaloacetate => 2-oxoglutarate (M00010)
Glycolysis, core module involving three-carbon compounds (M00002)
PRPP biosynthesis, ribose-5P => PRPP (M00005)
Pentose phosphate pathway, non-oxidative phase, fructose-6P => ribose-5P (M00007)
Proline biosynthesis, glutamate => proline (M00015)
Lysine biosynthesis, succinyl-DAP pathway, aspartate => lysine (M00016)
Methionine biosynthesis, aspartate => homoserine => methionine (M00017)
Threonine biosynthesis, aspartate => homoserine => threonine (M00018)
Isoleucine biosynthesis, threonine => 2-oxobutanoate => isoleucine (M00570)
Leucine biosynthesis, 2-oxoisovalerate => 2-oxoisocaproate (M00432)
Arginine biosynthesis, ornithine => arginine (M00844)
